One subsystem of SRR9222208.asm1 (Gibbons-Lab/2021_microbiome_course_data), a genome-scale metabolic model of an organism or community that the file does not name: 4 reactions and 6 genes.
The model file names no subsystems; reactions are grouped by the subsystem or pathway that their identifiers have in BiGG, VMH, KEGG or MetaCyc, so a group may be only a fragment of its pathway.

reaction | equation | compartment | EC | gene rule | PMID
Glyoxalate carboligase | 2 Glyoxylate + H+ => 2-Hydroxy-3-oxopropanoate + CO2 | cytosol | 4.1.1.47 | k141_1258_42 | -
Glycerate kinase | ATP + (R)-Glycerate => 3-Phospho-D-glycerate + ADP + H+ | cytosol | 2.7.1.31 | k141_118_1 | -
Glycolate dehydrogenase (NAD) | Glyoxylate + H+ + NADH => Glycolate + NAD+ | cytosol | 1.1.1.26, 1.1.1.29, 1.1.1.79 | k141_1139_30 or k141_1458_10 or k141_1458_8 or k141_980_18 | -
Glycolate dehydrogenase (NADP) | Glyoxylate + H+ + NADPH => Glycolate + NADP+ | cytosol | 1.1.1.79 | k141_1139_30 | -

Subsystem: Glyoxylate Metabolism